Cardiolipin Biosynthesis CL(8:0/10:0/i-13:0/i-19:0) (SMP0306592)

Organism: Mus musculus
Category: Metabolite Pathway / Metabolic

Summary
Cardiolipin (CL) is an important component of the inner mitochondrial membrane where it constitutes about 20% of the total lipid composition. It is essential for the optimal function of numerous enzymes that are involved in mitochondrial energy metabolism (Wikipedia). Cardiolipin biosynthesis occurs mainly in the mitochondria, but there also exists an alternative synthesis route for CDP-diacylglycerol that takes place in the endoplasmic reticulum. This second route may supplement this pathway. All membrane-localized enzymes are coloured dark green in the image. First, dihydroxyacetone phosphate (or glycerone phosphate) from glycolysis is used by the cytosolic enzyme glycerol-3-phosphate dehydrogenase [NAD(+)] to synthesize sn-glycerol 3-phosphate. Second, the mitochondrial outer membrane enzyme glycerol-3-phosphate acyltransferase esterifies an acyl-group to the sn-1 position of sn-glycerol 3-phosphate to form 1-acyl-sn-glycerol 3-phosphate (lysophosphatidic acid or LPA). Third, the enzyme 1-acyl-sn-glycerol-3-phosphate acyltransferase converts LPA into phosphatidic acid (PA or 1,2-diacyl-sn-glycerol 3-phosphate) by esterifying an acyl-group to the sn-2 position of the glycerol backbone. PA is then transferred to the inner mitochondrial membrane to continue cardiolipin synthesis. Fourth, magnesium-dependent phosphatidate cytidylyltransferase catalyzes the conversion of PA into CDP-diacylglycerol. Fifth, CDP-diacylglycerol--glycerol-3-phosphate 3-phosphatidyltransferase synthesizes phosphatidylglycerophosphate (PGP). Sixth, phosphatidylglycerophosphatase and protein-tyrosine phosphatase dephosphorylates PGP to form phosphatidylglycerol (PG). Last, cardiolipin synthase catalyzes the synthesis of cardiolipin by transferring a phosphatidyl group from a second CDP-diacylglycerol to PG. It requires a divalent metal cation cofactor.

References
PMID 3027100, PMID 3755721, PMID 3015943, PMID 1721057, PMID 16682971, PMID 16141072